Metabolic pathways - Pectobacterium aquaticum (part 1 of 9)
KEGG pathway paqu01100
Organism: Pectobacterium aquaticum (Prokaryotes > Bacteria > Enterobacteria > Pectobacterium)
Projected from a reference pathway through KEGG orthologs, so not all of it need apply to this organism.
Class: Pathway map

## Fatty acid biosynthesis, elongation (module M00083, complete in this genome)
(1) Acetyl-[acyl-carrier protein] + Malonyl-[acyl-carrier protein] <=> Acetoacetyl-[acp]. Acetyl-[acyl-carrier protein] + Malonyl-[acyl-carrier protein] <=> Acetoacetyl-[acp] + CO2 + Acyl-carrier protein (R04355, EC 2.3.1.179, 2.3.1.41). Catalysed by 3-oxoacyl-[acyl-carrier-protein] synthase I: fabB (DMB82_0007275); 3-oxoacyl-[acyl-carrier-protein] synthase II: fabF (DMB82_0012080).
(2) Acetoacetyl-[acp] <=> (3R)-3-Hydroxybutanoyl-[acyl-carrier protein]. (3R)-3-Hydroxybutanoyl-[acyl-carrier protein] + NADP+ <=> Acetoacetyl-[acp] + NADPH + H+ (R04533, EC 1.1.1.100). Catalysed by 3-oxoacyl-[acyl-carrier protein] reductase: fabG (DMB82_0012090).
(3) (3R)-3-Hydroxybutanoyl-[acyl-carrier protein] <=> But-2-enoyl-[acyl-carrier protein]. (3R)-3-Hydroxybutanoyl-[acyl-carrier protein] <=> But-2-enoyl-[acyl-carrier protein] + H2O (R04428, EC 4.2.1.59). Catalysed by 3-hydroxyacyl-[acyl-carrier protein] dehydratase / trans-2-decenoyl-[acyl-carrier protein] isomerase: fabA (DMB82_0008285); 3-hydroxyacyl-[acyl-carrier-protein] dehydratase: fabZ (DMB82_0015685).
(4) But-2-enoyl-[acyl-carrier protein] <=> Butyryl-[acp]. Butyryl-[acp] + NAD+ <=> But-2-enoyl-[acyl-carrier protein] + NADH + H+ (R04429, EC 1.3.1.9). Catalysed by enoyl-[acyl-carrier protein] reductase I: fabI (DMB82_0009850). Alternatively: Butyryl-[acp] + NADP+ <=> But-2-enoyl-[acyl-carrier protein] + NADPH + H+ (R04430, EC 1.3.1.10). Catalysed by enoyl-[acyl-carrier protein] reductase I: fabI.
(5) Butyryl-[acp] + Malonyl-[acyl-carrier protein] <=> 3-Oxohexanoyl-[acp]. Butyryl-[acp] + Malonyl-[acyl-carrier protein] <=> 3-Oxohexanoyl-[acp] + CO2 + Acyl-carrier protein (R04952, EC 2.3.1.179, 2.3.1.41). Catalysed by 3-oxoacyl-[acyl-carrier-protein] synthase I: fabB; 3-oxoacyl-[acyl-carrier-protein] synthase II: fabF.
(6) 3-Oxohexanoyl-[acp] <=> (3R)-3-Hydroxyhexanoyl-[acyl-carrier protein]. (3R)-3-Hydroxyhexanoyl-[acyl-carrier protein] + NADP+ <=> 3-Oxohexanoyl-[acp] + NADPH + H+ (R04953, EC 1.1.1.100). Catalysed by 3-oxoacyl-[acyl-carrier protein] reductase: fabG.
(7) (3R)-3-Hydroxyhexanoyl-[acyl-carrier protein] <=> trans-Hex-2-enoyl-[acp]. (3R)-3-Hydroxyhexanoyl-[acyl-carrier protein] <=> trans-Hex-2-enoyl-[acp] + H2O (R04954, EC 4.2.1.59). Catalysed by 3-hydroxyacyl-[acyl-carrier protein] dehydratase / trans-2-decenoyl-[acyl-carrier protein] isomerase: fabA; 3-hydroxyacyl-[acyl-carrier-protein] dehydratase: fabZ.
(8) trans-Hex-2-enoyl-[acp] <=> Hexanoyl-[acp]. Hexanoyl-[acp] + NAD+ <=> trans-Hex-2-enoyl-[acp] + NADH + H+ (R04955, EC 1.3.1.9). Catalysed by enoyl-[acyl-carrier protein] reductase I: fabI. Alternatively: Hexanoyl-[acp] + NADP+ <=> trans-Hex-2-enoyl-[acp] + NADPH + H+ (R04956, EC 1.3.1.10). Catalysed by enoyl-[acyl-carrier protein] reductase I: fabI.
(9) Hexanoyl-[acp] + Malonyl-[acyl-carrier protein] <=> 3-Oxooctanoyl-[acp]. Hexanoyl-[acp] + Malonyl-[acyl-carrier protein] <=> 3-Oxooctanoyl-[acp] + CO2 + Acyl-carrier protein (R04957, EC 2.3.1.179, 2.3.1.41). Catalysed by 3-oxoacyl-[acyl-carrier-protein] synthase I: fabB; 3-oxoacyl-[acyl-carrier-protein] synthase II: fabF.
(10) 3-Oxooctanoyl-[acp] <=> (3R)-3-Hydroxyoctanoyl-[acyl-carrier protein]. (3R)-3-Hydroxyoctanoyl-[acyl-carrier protein] + NADP+ <=> 3-Oxooctanoyl-[acp] + NADPH + H+ (R04536, EC 1.1.1.100). Catalysed by 3-oxoacyl-[acyl-carrier protein] reductase: fabG.
(11) (3R)-3-Hydroxyoctanoyl-[acyl-carrier protein] <=> trans-Oct-2-enoyl-[acp]. (3R)-3-Hydroxyoctanoyl-[acyl-carrier protein] <=> trans-Oct-2-enoyl-[acp] + H2O (R04537, EC 4.2.1.59). Catalysed by 3-hydroxyacyl-[acyl-carrier protein] dehydratase / trans-2-decenoyl-[acyl-carrier protein] isomerase: fabA; 3-hydroxyacyl-[acyl-carrier-protein] dehydratase: fabZ.
(12) trans-Oct-2-enoyl-[acp] <=> Octanoyl-[acp]. Octanoyl-[acp] + NAD+ <=> trans-Oct-2-enoyl-[acp] + NADH + H+ (R04958, EC 1.3.1.9). Catalysed by enoyl-[acyl-carrier protein] reductase I: fabI. Alternatively: Octanoyl-[acp] + NADP+ <=> trans-Oct-2-enoyl-[acp] + NADPH + H+ (R04959, EC 1.3.1.10). Catalysed by enoyl-[acyl-carrier protein] reductase I: fabI.
(13) Octanoyl-[acp] + Malonyl-[acyl-carrier protein] <=> 3-Oxodecanoyl-[acp]. Octanoyl-[acp] + Malonyl-[acyl-carrier protein] <=> 3-Oxodecanoyl-[acp] + CO2 + Acyl-carrier protein (R04960, EC 2.3.1.179, 2.3.1.41). Catalysed by 3-oxoacyl-[acyl-carrier-protein] synthase I: fabB; 3-oxoacyl-[acyl-carrier-protein] synthase II: fabF.
(14) 3-Oxodecanoyl-[acp] <=> (3R)-3-Hydroxydecanoyl-[acyl-carrier protein]. (3R)-3-Hydroxydecanoyl-[acyl-carrier protein] + NADP+ <=> 3-Oxodecanoyl-[acp] + NADPH (R04534, EC 1.1.1.100). Catalysed by 3-oxoacyl-[acyl-carrier protein] reductase: fabG.
(15) (3R)-3-Hydroxydecanoyl-[acyl-carrier protein] <=> trans-Dec-2-enoyl-[acp]. (3R)-3-Hydroxydecanoyl-[acyl-carrier protein] <=> trans-Dec-2-enoyl-[acp] + H2O (R04535, EC 4.2.1.59). Catalysed by 3-hydroxyacyl-[acyl-carrier protein] dehydratase / trans-2-decenoyl-[acyl-carrier protein] isomerase: fabA; 3-hydroxyacyl-[acyl-carrier-protein] dehydratase: fabZ.
(16) trans-Dec-2-enoyl-[acp] <=> Decanoyl-[acp]. Decanoyl-[acp] + NAD+ <=> trans-Dec-2-enoyl-[acp] + NADH + H+ (R04961, EC 1.3.1.9). Catalysed by enoyl-[acyl-carrier protein] reductase I: fabI. Alternatively: Decanoyl-[acp] + NADP+ <=> trans-Dec-2-enoyl-[acp] + NADPH + H+ (R04962, EC 1.3.1.10). Catalysed by enoyl-[acyl-carrier protein] reductase I: fabI.
(17) Decanoyl-[acp] + Malonyl-[acyl-carrier protein] <=> 3-Oxododecanoyl-[acp]. Decanoyl-[acp] + Malonyl-[acyl-carrier protein] <=> 3-Oxododecanoyl-[acp] + CO2 + Acyl-carrier protein (R04963, EC 2.3.1.179, 2.3.1.41). Catalysed by 3-oxoacyl-[acyl-carrier-protein] synthase I: fabB; 3-oxoacyl-[acyl-carrier-protein] synthase II: fabF.
(18) 3-Oxododecanoyl-[acp] <=> (3R)-3-Hydroxydodecanoyl-[acyl-carrier protein]. (3R)-3-Hydroxydodecanoyl-[acyl-carrier protein] + NADP+ <=> 3-Oxododecanoyl-[acp] + NADPH + H+ (R04964, EC 1.1.1.100). Catalysed by 3-oxoacyl-[acyl-carrier protein] reductase: fabG.
(19) (3R)-3-Hydroxydodecanoyl-[acyl-carrier protein] <=> trans-Dodec-2-enoyl-[acp]. (3R)-3-Hydroxydodecanoyl-[acyl-carrier protein] <=> trans-Dodec-2-enoyl-[acp] + H2O (R04965, EC 4.2.1.59). Catalysed by 3-hydroxyacyl-[acyl-carrier protein] dehydratase / trans-2-decenoyl-[acyl-carrier protein] isomerase: fabA; 3-hydroxyacyl-[acyl-carrier-protein] dehydratase: fabZ.
(20) trans-Dodec-2-enoyl-[acp] <=> Dodecanoyl-[acyl-carrier protein]. Dodecanoyl-[acyl-carrier protein] + NAD+ <=> trans-Dodec-2-enoyl-[acp] + NADH + H+ (R04724, EC 1.3.1.9). Catalysed by enoyl-[acyl-carrier protein] reductase I: fabI. Alternatively: Dodecanoyl-[acyl-carrier protein] + NADP+ <=> trans-Dodec-2-enoyl-[acp] + NADPH + H+ (R04725, EC 1.3.1.10). Catalysed by enoyl-[acyl-carrier protein] reductase I: fabI.
(21) Dodecanoyl-[acyl-carrier protein] + Malonyl-[acyl-carrier protein] <=> 3-Oxotetradecanoyl-[acp]. Dodecanoyl-[acyl-carrier protein] + Malonyl-[acyl-carrier protein] <=> 3-Oxotetradecanoyl-[acp] + CO2 + Acyl-carrier protein (R04726, EC 2.3.1.179, 2.3.1.41). Catalysed by 3-oxoacyl-[acyl-carrier-protein] synthase I: fabB; 3-oxoacyl-[acyl-carrier-protein] synthase II: fabF.
(22) 3-Oxotetradecanoyl-[acp] <=> (3R)-3-Hydroxytetradecanoyl-[acyl-carrier protein]. (3R)-3-Hydroxytetradecanoyl-[acyl-carrier protein] + NADP+ <=> 3-Oxotetradecanoyl-[acp] + NADPH + H+ (R04566, EC 1.1.1.100). Catalysed by 3-oxoacyl-[acyl-carrier protein] reductase: fabG.
(23) (3R)-3-Hydroxytetradecanoyl-[acyl-carrier protein] <=> trans-Tetradec-2-enoyl-[acp]. (3R)-3-Hydroxytetradecanoyl-[acyl-carrier protein] <=> trans-Tetradec-2-enoyl-[acp] + H2O (R04568, EC 4.2.1.59). Catalysed by 3-hydroxyacyl-[acyl-carrier protein] dehydratase / trans-2-decenoyl-[acyl-carrier protein] isomerase: fabA; 3-hydroxyacyl-[acyl-carrier-protein] dehydratase: fabZ.
(24) trans-Tetradec-2-enoyl-[acp] <=> Tetradecanoyl-[acp]. Tetradecanoyl-[acp] + NAD+ <=> trans-Tetradec-2-enoyl-[acp] + NADH + H+ (R04966, EC 1.3.1.9). Catalysed by enoyl-[acyl-carrier protein] reductase I: fabI. Alternatively: Tetradecanoyl-[acp] + NADP+ <=> trans-Tetradec-2-enoyl-[acp] + NADPH + H+ (R04967, EC 1.3.1.10). Catalysed by enoyl-[acyl-carrier protein] reductase I: fabI.
(25) Tetradecanoyl-[acp] + Malonyl-[acyl-carrier protein] <=> 3-Oxohexadecanoyl-[acp]. Tetradecanoyl-[acp] + Malonyl-[acyl-carrier protein] <=> 3-Oxohexadecanoyl-[acp] + CO2 + Acyl-carrier protein (R04968, EC 2.3.1.179, 2.3.1.41). Catalysed by 3-oxoacyl-[acyl-carrier-protein] synthase I: fabB; 3-oxoacyl-[acyl-carrier-protein] synthase II: fabF.
(26) 3-Oxohexadecanoyl-[acp] <=> (3R)-3-Hydroxypalmitoyl-[acyl-carrier protein]. (3R)-3-Hydroxypalmitoyl-[acyl-carrier protein] + NADP+ <=> 3-Oxohexadecanoyl-[acp] + NADPH + H+ (R04543, EC 1.1.1.100). Catalysed by 3-oxoacyl-[acyl-carrier protein] reductase: fabG.
(27) (3R)-3-Hydroxypalmitoyl-[acyl-carrier protein] <=> trans-Hexadec-2-enoyl-[acp]. (3R)-3-Hydroxypalmitoyl-[acyl-carrier protein] <=> trans-Hexadec-2-enoyl-[acp] + H2O (R04544, EC 4.2.1.59). Catalysed by 3-hydroxyacyl-[acyl-carrier protein] dehydratase / trans-2-decenoyl-[acyl-carrier protein] isomerase: fabA; 3-hydroxyacyl-[acyl-carrier-protein] dehydratase: fabZ.
(28) trans-Hexadec-2-enoyl-[acp] <=> Hexadecanoyl-[acp]. Hexadecanoyl-[acp] + NAD+ <=> trans-Hexadec-2-enoyl-[acp] + NADH + H+ (R04969, EC 1.3.1.9). Catalysed by enoyl-[acyl-carrier protein] reductase I: fabI. Alternatively: Hexadecanoyl-[acp] + NADP+ <=> trans-Hexadec-2-enoyl-[acp] + NADPH + H+ (R04970, EC 1.3.1.10). Catalysed by enoyl-[acyl-carrier protein] reductase I: fabI.

## beta-Oxidation (module M00087, complete in this genome)
(1) Palmitoyl-CoA <=> trans-Hexadec-2-enoyl-CoA. Palmitoyl-CoA + FAD <=> trans-Hexadec-2-enoyl-CoA + FADH2 (R01279, EC 1.3.99.-). Catalysed by acyl-CoA dehydrogenase: fadE (DMB82_0004915).
(2) trans-Hexadec-2-enoyl-CoA <=> (S)-3-Hydroxyhexadecanoyl-CoA. (S)-3-Hydroxyhexadecanoyl-CoA <=> trans-Hexadec-2-enoyl-CoA + H2O (R04738, EC 4.2.1.17). Catalysed by 3-hydroxyacyl-CoA dehydrogenase / enoyl-CoA hydratase / 3-hydroxybutyryl-CoA epimerase: fadJ (DMB82_0007220); 3-hydroxyacyl-CoA dehydrogenase / enoyl-CoA hydratase / 3-hydroxybutyryl-CoA epimerase / enoyl-CoA isomerase: fadB (DMB82_0018125).
(3) (S)-3-Hydroxyhexadecanoyl-CoA <=> 3-Oxopalmitoyl-CoA. (S)-3-Hydroxyhexadecanoyl-CoA + NAD+ <=> 3-Oxopalmitoyl-CoA + NADH + H+ (R04737, EC 1.1.1.35). Catalysed by 3-hydroxyacyl-CoA dehydrogenase / enoyl-CoA hydratase / 3-hydroxybutyryl-CoA epimerase: fadJ; 3-hydroxyacyl-CoA dehydrogenase / enoyl-CoA hydratase / 3-hydroxybutyryl-CoA epimerase / enoyl-CoA isomerase: fadB.
(4) 3-Oxopalmitoyl-CoA <=> Tetradecanoyl-CoA + Acetyl-CoA. Tetradecanoyl-CoA + Acetyl-CoA <=> CoA + 3-Oxopalmitoyl-CoA (R03991, EC 2.3.1.16). Catalysed by acetyl-CoA acyltransferase: fadI (DMB82_0007215), fadA (DMB82_0018130).
(5) Tetradecanoyl-CoA <=> trans-Tetradec-2-enoyl-CoA. Tetradecanoyl-CoA + FAD <=> trans-Tetradec-2-enoyl-CoA + FADH2 (R03990, EC 1.3.99.-). Catalysed by acyl-CoA dehydrogenase: fadE.
(6) trans-Tetradec-2-enoyl-CoA <=> (S)-3-Hydroxytetradecanoyl-CoA. (S)-3-Hydroxytetradecanoyl-CoA <=> trans-Tetradec-2-enoyl-CoA + H2O (R04740, EC 4.2.1.17). Catalysed by 3-hydroxyacyl-CoA dehydrogenase / enoyl-CoA hydratase / 3-hydroxybutyryl-CoA epimerase: fadJ; 3-hydroxyacyl-CoA dehydrogenase / enoyl-CoA hydratase / 3-hydroxybutyryl-CoA epimerase / enoyl-CoA isomerase: fadB.
(7) (S)-3-Hydroxytetradecanoyl-CoA <=> 3-Oxotetradecanoyl-CoA. (S)-3-Hydroxytetradecanoyl-CoA + NAD+ <=> 3-Oxotetradecanoyl-CoA + NADH (R04739, EC 1.1.1.35). Catalysed by 3-hydroxyacyl-CoA dehydrogenase / enoyl-CoA hydratase / 3-hydroxybutyryl-CoA epimerase: fadJ; 3-hydroxyacyl-CoA dehydrogenase / enoyl-CoA hydratase / 3-hydroxybutyryl-CoA epimerase / enoyl-CoA isomerase: fadB.
(8) 3-Oxotetradecanoyl-CoA <=> Lauroyl-CoA + Acetyl-CoA. Lauroyl-CoA + Acetyl-CoA <=> CoA + 3-Oxotetradecanoyl-CoA (R03858, EC 2.3.1.16). Catalysed by acetyl-CoA acyltransferase: fadI, fadA.
(9) Lauroyl-CoA <=> 2-trans-Dodecenoyl-CoA. Lauroyl-CoA + FAD <=> 2-trans-Dodecenoyl-CoA + FADH2 (R03857, EC 1.3.99.-). Catalysed by acyl-CoA dehydrogenase: fadE.
(10) 2-trans-Dodecenoyl-CoA <=> (S)-3-Hydroxydodecanoyl-CoA. (S)-3-Hydroxydodecanoyl-CoA <=> 2-trans-Dodecenoyl-CoA + H2O (R04170, EC 4.2.1.17). Catalysed by 3-hydroxyacyl-CoA dehydrogenase / enoyl-CoA hydratase / 3-hydroxybutyryl-CoA epimerase: fadJ; 3-hydroxyacyl-CoA dehydrogenase / enoyl-CoA hydratase / 3-hydroxybutyryl-CoA epimerase / enoyl-CoA isomerase: fadB.
(11) (S)-3-Hydroxydodecanoyl-CoA <=> 3-Oxododecanoyl-CoA. (S)-3-Hydroxydodecanoyl-CoA + NAD+ <=> 3-Oxododecanoyl-CoA + NADH + H+ (R04741, EC 1.1.1.35). Catalysed by 3-hydroxyacyl-CoA dehydrogenase / enoyl-CoA hydratase / 3-hydroxybutyryl-CoA epimerase: fadJ; 3-hydroxyacyl-CoA dehydrogenase / enoyl-CoA hydratase / 3-hydroxybutyryl-CoA epimerase / enoyl-CoA isomerase: fadB.
(12) 3-Oxododecanoyl-CoA <=> Decanoyl-CoA + Acetyl-CoA. Decanoyl-CoA + Acetyl-CoA <=> CoA + 3-Oxododecanoyl-CoA (R04742, EC 2.3.1.16). Catalysed by acetyl-CoA acyltransferase: fadI, fadA.
(13) Decanoyl-CoA <=> trans-Dec-2-enoyl-CoA. Decanoyl-CoA + FAD <=> trans-Dec-2-enoyl-CoA + FADH2 (R04754, EC 1.3.99.-). Catalysed by acyl-CoA dehydrogenase: fadE.
(14) trans-Dec-2-enoyl-CoA <=> (S)-Hydroxydecanoyl-CoA. (S)-Hydroxydecanoyl-CoA <=> trans-Dec-2-enoyl-CoA + H2O (R04744, EC 4.2.1.17). Catalysed by 3-hydroxyacyl-CoA dehydrogenase / enoyl-CoA hydratase / 3-hydroxybutyryl-CoA epimerase: fadJ; 3-hydroxyacyl-CoA dehydrogenase / enoyl-CoA hydratase / 3-hydroxybutyryl-CoA epimerase / enoyl-CoA isomerase: fadB.
(15) (S)-Hydroxydecanoyl-CoA <=> 3-Oxodecanoyl-CoA. Reaction R04743. No gene is listed for this step.
(16) 3-Oxodecanoyl-CoA <=> Octanoyl-CoA + Acetyl-CoA. Octanoyl-CoA + Acetyl-CoA <=> CoA + 3-Oxodecanoyl-CoA (R03778, EC 2.3.1.16). Catalysed by acetyl-CoA acyltransferase: fadI, fadA.
(17) Octanoyl-CoA <=> trans-Oct-2-enoyl-CoA. Octanoyl-CoA + FAD <=> trans-Oct-2-enoyl-CoA + FADH2 (R03777, EC 1.3.99.-). Catalysed by acyl-CoA dehydrogenase: fadE.
(18) trans-Oct-2-enoyl-CoA <=> (S)-3-Hydroxyoctanoyl-CoA. (S)-3-Hydroxyoctanoyl-CoA <=> trans-Oct-2-enoyl-CoA + H2O (R04746, EC 4.2.1.17). Catalysed by 3-hydroxyacyl-CoA dehydrogenase / enoyl-CoA hydratase / 3-hydroxybutyryl-CoA epimerase: fadJ; 3-hydroxyacyl-CoA dehydrogenase / enoyl-CoA hydratase / 3-hydroxybutyryl-CoA epimerase / enoyl-CoA isomerase: fadB.
(19) (S)-3-Hydroxyoctanoyl-CoA <=> 3-Oxooctanoyl-CoA. (S)-3-Hydroxyoctanoyl-CoA + NAD+ <=> 3-Oxooctanoyl-CoA + NADH + H+ (R04745, EC 1.1.1.35). Catalysed by 3-hydroxyacyl-CoA dehydrogenase / enoyl-CoA hydratase / 3-hydroxybutyryl-CoA epimerase: fadJ; 3-hydroxyacyl-CoA dehydrogenase / enoyl-CoA hydratase / 3-hydroxybutyryl-CoA epimerase / enoyl-CoA isomerase: fadB.
(20) 3-Oxooctanoyl-CoA <=> Hexanoyl-CoA + Acetyl-CoA. Hexanoyl-CoA + Acetyl-CoA <=> CoA + 3-Oxooctanoyl-CoA (R04747, EC 2.3.1.16). Catalysed by acetyl-CoA acyltransferase: fadI, fadA.
(21) Hexanoyl-CoA <=> trans-Hex-2-enoyl-CoA. Hexanoyl-CoA + FAD <=> trans-Hex-2-enoyl-CoA + FADH2 (R04751, EC 1.3.99.-). Catalysed by acyl-CoA dehydrogenase: fadE.
(22) trans-Hex-2-enoyl-CoA <=> (S)-Hydroxyhexanoyl-CoA. (S)-Hydroxyhexanoyl-CoA <=> trans-Hex-2-enoyl-CoA + H2O (R04749, EC 4.2.1.17). Catalysed by 3-hydroxyacyl-CoA dehydrogenase / enoyl-CoA hydratase / 3-hydroxybutyryl-CoA epimerase: fadJ; 3-hydroxyacyl-CoA dehydrogenase / enoyl-CoA hydratase / 3-hydroxybutyryl-CoA epimerase / enoyl-CoA isomerase: fadB.
(23) (S)-Hydroxyhexanoyl-CoA <=> 3-Oxohexanoyl-CoA. (S)-Hydroxyhexanoyl-CoA + NAD+ <=> 3-Oxohexanoyl-CoA + NADH + H+ (R04748, EC 1.1.1.35). Catalysed by 3-hydroxyacyl-CoA dehydrogenase / enoyl-CoA hydratase / 3-hydroxybutyryl-CoA epimerase: fadJ; 3-hydroxyacyl-CoA dehydrogenase / enoyl-CoA hydratase / 3-hydroxybutyryl-CoA epimerase / enoyl-CoA isomerase: fadB.
(24) 3-Oxohexanoyl-CoA <=> Butanoyl-CoA + Acetyl-CoA. Acetyl-CoA + Butanoyl-CoA <=> CoA + 3-Oxohexanoyl-CoA (R01177, EC 2.3.1.16). Catalysed by acetyl-CoA acyltransferase: fadI, fadA.
(25) Butanoyl-CoA <=> Crotonoyl-CoA. Butanoyl-CoA + FAD <=> FADH2 + Crotonoyl-CoA (R01175, EC 1.3.99.-). Catalysed by acyl-CoA dehydrogenase: fadE.
(26) Crotonoyl-CoA <=> (S)-3-Hydroxybutanoyl-CoA. (S)-3-Hydroxybutanoyl-CoA <=> Crotonoyl-CoA + H2O (R03026, EC 4.2.1.17). Catalysed by 3-hydroxyacyl-CoA dehydrogenase / enoyl-CoA hydratase / 3-hydroxybutyryl-CoA epimerase: fadJ; 3-hydroxyacyl-CoA dehydrogenase / enoyl-CoA hydratase / 3-hydroxybutyryl-CoA epimerase / enoyl-CoA isomerase: fadB.
(27) (S)-3-Hydroxybutanoyl-CoA <=> Acetoacetyl-CoA. (S)-3-Hydroxybutanoyl-CoA + NAD+ <=> Acetoacetyl-CoA + NADH + H+ (R01975, EC 1.1.1.35). Catalysed by 3-hydroxyacyl-CoA dehydrogenase / enoyl-CoA hydratase / 3-hydroxybutyryl-CoA epimerase: fadJ; 3-hydroxyacyl-CoA dehydrogenase / enoyl-CoA hydratase / 3-hydroxybutyryl-CoA epimerase / enoyl-CoA isomerase: fadB.
(28) Acetoacetyl-CoA <=> Acetyl-CoA. 2 Acetyl-CoA <=> CoA + Acetoacetyl-CoA (R00238, EC 2.3.1.16). Catalysed by acetyl-CoA acyltransferase: fadI, fadA.

## Tetrahydrofolate biosynthesis, GTP => THF (module M00126, complete in this genome)
(1) GTP <=> Formamidopyrimidine nucleoside triphosphate. GTP + H2O <=> Formamidopyrimidine nucleoside triphosphate (R00428, EC 3.5.4.16). Catalysed by GTP cyclohydrolase IA: folE (DMB82_0008645).
(2) Formamidopyrimidine nucleoside triphosphate <=> 2,5-Diaminopyrimidine nucleoside triphosphate. Formamidopyrimidine nucleoside triphosphate + H2O <=> 2,5-Diaminopyrimidine nucleoside triphosphate + Formate (R05046, EC 3.5.4.16). Catalysed by GTP cyclohydrolase IA: folE.
(3) 2,5-Diaminopyrimidine nucleoside triphosphate <=> 2,5-Diamino-6-(5'-triphosphoryl-3',4'-trihydroxy-2'-oxopentyl)-amino-4-oxopyrimidine (R05048, EC 3.5.4.16). Catalysed by GTP cyclohydrolase IA: folE.
(4) 2,5-Diamino-6-(5'-triphosphoryl-3',4'-trihydroxy-2'-oxopentyl)-amino-4-oxopyrimidine <=> 7,8-Dihydroneopterin 3'-triphosphate. 7,8-Dihydroneopterin 3'-triphosphate + H2O <=> 2,5-Diamino-6-(5'-triphosphoryl-3',4'-trihydroxy-2'-oxopentyl)-amino-4-oxopyrimidine (R04639, EC 3.5.4.16). Catalysed by GTP cyclohydrolase IA: folE.
(5) 7,8-Dihydroneopterin 3'-triphosphate <=> Dihydroneopterin phosphate. 7,8-Dihydroneopterin 3'-triphosphate + H2O <=> Dihydroneopterin phosphate + Diphosphate (R04638, EC 3.6.1.67). Catalysed by dihydroneopterin triphosphate diphosphatase: nudB (DMB82_0011845).
(6) Dihydroneopterin phosphate <=> 7,8-Dihydroneopterin. Reaction R04621. No gene is listed for this step.
Alternative to steps 5-6: 7,8-Dihydroneopterin 3'-triphosphate <=> 7,8-Dihydroneopterin. 7,8-Dihydroneopterin 3'-triphosphate + 3 H2O <=> 7,8-Dihydroneopterin + 3 Orthophosphate (R04620, EC 3.1.3.1). Catalysed by alkaline phosphatase: DMB82_0018845.
(7) 7,8-Dihydroneopterin <=> 6-(Hydroxymethyl)-7,8-dihydropterin. 7,8-Dihydroneopterin <=> Glycolaldehyde + 6-(Hydroxymethyl)-7,8-dihydropterin (R03504, EC 4.1.2.25). Catalysed by 7,8-dihydroneopterin aldolase/epimerase/oxygenase: folB (DMB82_0004390).
(8) 6-(Hydroxymethyl)-7,8-dihydropterin <=> 6-Hydroxymethyl-7,8-dihydropterin diphosphate. ATP + 6-(Hydroxymethyl)-7,8-dihydropterin <=> AMP + 6-Hydroxymethyl-7,8-dihydropterin diphosphate (R03503, EC 2.7.6.3). Catalysed by 2-amino-4-hydroxy-6-hydroxymethyldihydropteridine diphosphokinase: folK (DMB82_0005690).
(9) From the product of step 7: 6-(Hydroxymethyl)-7,8-dihydropterin <=> Dihydropteroate. 6-(Hydroxymethyl)-7,8-dihydropterin + 4-Aminobenzoate <=> Dihydropteroate + H2O (R03066, EC 2.5.1.15). Catalysed by dihydropteroate synthase: folP (DMB82_0003510).
(10) From the product of step 8: 6-Hydroxymethyl-7,8-dihydropterin diphosphate <=> Dihydropteroate. 6-Hydroxymethyl-7,8-dihydropterin diphosphate + 4-Aminobenzoate <=> Diphosphate + Dihydropteroate (R03067, EC 2.5.1.15). Catalysed by dihydropteroate synthase: folP.
(11) Dihydropteroate <=> Dihydrofolate. ATP + Dihydropteroate + L-Glutamate <=> ADP + Orthophosphate + Dihydrofolate (R02237, EC 6.3.2.12, 6.3.2.17). Catalysed by dihydrofolate synthase / folylpolyglutamate synthase: folC (DMB82_0007310).
(12) Dihydrofolate <=> Tetrahydrofolate. Tetrahydrofolate + NAD+ <=> Dihydrofolate + NADH + H+ (R00936, EC 1.5.1.3). Catalysed by dihydrofolate reductase: folA (DMB82_0017395); dihydromonapterin reductase / dihydrofolate reductase: folM (DMB82_0010025). Alternatively: Tetrahydrofolate + NADP+ <=> Dihydrofolate + NADPH + H+ (R00939, EC 1.5.1.3). Catalysed by dihydrofolate reductase: folA; dihydromonapterin reductase / dihydrofolate reductase: folM.

## Citrate cycle (TCA cycle, Krebs cycle) (module M00009, complete in this genome)
(1) Acetyl-CoA + Oxaloacetate <=> Citrate. Citrate + CoA <=> Acetyl-CoA + H2O + Oxaloacetate (R00351, EC 2.3.3.1). Catalysed by citrate synthase: DMB82_0014270.
(2) Citrate <=> Isocitrate. Citrate <=> cis-Aconitate + H2O (R01325, EC 4.2.1.3). Catalysed by aconitate hydratase 2 / 2-methylisocitrate dehydratase: acnB (DMB82_0016995); aconitate hydratase A / 2-methylisocitrate dehydratase: acnA (DMB82_0009755). Then: Isocitrate <=> cis-Aconitate + H2O (R01900, EC 4.2.1.3). Catalysed by aconitate hydratase 2 / 2-methylisocitrate dehydratase: acnB; aconitate hydratase A / 2-methylisocitrate dehydratase: acnA. Alternatively: Citrate <=> Isocitrate (R01324, EC 4.2.1.3). Catalysed by aconitate hydratase 2 / 2-methylisocitrate dehydratase: acnB; aconitate hydratase A / 2-methylisocitrate dehydratase: acnA.
(3) Isocitrate <=> 2-Oxoglutarate. Isocitrate + NADP+ <=> Oxalosuccinate + NADPH + H+ (R01899, EC 1.1.1.42). Catalysed by isocitrate dehydrogenase: icd (DMB82_0011635). Then: Oxalosuccinate <=> 2-Oxoglutarate + CO2 (R00268, EC 1.1.1.42). Catalysed by isocitrate dehydrogenase: icd. Alternatively: Isocitrate + NADP+ <=> 2-Oxoglutarate + CO2 + NADPH + H+ (R00267, EC 1.1.1.42). Catalysed by isocitrate dehydrogenase: icd.
(4) 2-Oxoglutarate + Enzyme N6-(lipoyl)lysine => [Dihydrolipoyllysine-residue succinyltransferase] S-succinyldihydrolipoyllysine. 2-Oxoglutarate + Thiamin diphosphate <=> 3-Carboxy-1-hydroxypropyl-ThPP + CO2 (R00621, EC 1.2.4.2). Catalysed by 2-oxoglutarate dehydrogenase E1 component: sucA (DMB82_0014245). Then: 3-Carboxy-1-hydroxypropyl-ThPP + Enzyme N6-(lipoyl)lysine <=> [Dihydrolipoyllysine-residue succinyltransferase] S-succinyldihydrolipoyllysine + Thiamin diphosphate (R03316, EC 1.2.4.2). Catalysed by 2-oxoglutarate dehydrogenase E1 component: sucA. Alternatively: 2-Oxoglutarate + Enzyme N6-(lipoyl)lysine <=> [Dihydrolipoyllysine-residue succinyltransferase] S-succinyldihydrolipoyllysine + CO2 (R01700, EC 1.2.4.2). Catalysed by 2-oxoglutarate dehydrogenase E1 component: sucA.
(5) [Dihydrolipoyllysine-residue succinyltransferase] S-succinyldihydrolipoyllysine => Succinyl-CoA + Enzyme N6-(dihydrolipoyl)lysine. Succinyl-CoA + Enzyme N6-(dihydrolipoyl)lysine <=> CoA + [Dihydrolipoyllysine-residue succinyltransferase] S-succinyldihydrolipoyllysine (R02570, EC 2.3.1.61). Catalysed by 2-oxoglutarate dehydrogenase E2 component (dihydrolipoamide succinyltransferase): odhB (DMB82_0014240).
(6) Enzyme N6-(dihydrolipoyl)lysine <=> Enzyme N6-(lipoyl)lysine. Enzyme N6-(dihydrolipoyl)lysine + NAD+ <=> Enzyme N6-(lipoyl)lysine + NADH + H+ (R07618, EC 1.8.1.4). Catalysed by dihydrolipoyl dehydrogenase: lpdA (DMB82_0017035).
(7) Succinyl-CoA <=> Succinate. ATP + Succinate + CoA <=> ADP + Orthophosphate + Succinyl-CoA (R00405, EC 6.2.1.5). Catalysed by succinyl-CoA synthetase alpha subunit: sucD (DMB82_0014230); succinyl-CoA synthetase beta subunit: sucC (DMB82_0014235).
(8) Succinate <=> Fumarate. Quinone + Succinate <=> Hydroquinone + Fumarate (R02164, EC 1.3.5.1). Catalysed by succinate dehydrogenase flavoprotein subunit: sdhA (DMB82_0014255); succinate dehydrogenase iron-sulfur subunit: DMB82_0014250; succinate dehydrogenase cytochrome b subunit: sdhC (DMB82_0014265); succinate dehydrogenase membrane anchor subunit: sdhD (DMB82_0014260); succinate dehydrogenase flavoprotein subunit: frdA (DMB82_0017980); succinate dehydrogenase iron-sulfur subunit: DMB82_0017985; succinate dehydrogenase subunit C: frdC (DMB82_0017990); succinate dehydrogenase subunit D: frdD (DMB82_0017995).
(9) Fumarate <=> (S)-Malate. (S)-Malate <=> Fumarate + H2O (R01082, EC 4.2.1.2). Catalysed by fumarate hydratase, class I: DMB82_0016215; fumarate hydratase, class II: fumC (DMB82_0010810).
(10) (S)-Malate <=> Oxaloacetate. (S)-Malate + NAD+ <=> Oxaloacetate + NADH + H+ (R00342, EC 1.1.1.37). Catalysed by malate dehydrogenase: mdh (DMB82_0003440). Alternatively: (S)-Malate + Quinone <=> Oxaloacetate + Hydroquinone (R00361, EC 1.1.5.4). Catalysed by malate dehydrogenase (quinone): mqo (DMB82_0007190).

## De novo purine biosynthesis, PRPP + glutamine => IMP (module M00048, complete in this genome)
(1) 5-Phospho-alpha-D-ribose 1-diphosphate + L-Glutamine <=> 5-Phosphoribosylamine. 5-Phosphoribosylamine + Diphosphate + L-Glutamate <=> L-Glutamine + 5-Phospho-alpha-D-ribose 1-diphosphate + H2O (R01072, EC 2.4.2.14). Catalysed by amidophosphoribosyltransferase: purF (DMB82_0007325).
(2) 5-Phosphoribosylamine <=> 5'-Phosphoribosylglycinamide. ATP + 5-Phosphoribosylamine + Glycine <=> ADP + Orthophosphate + 5'-Phosphoribosylglycinamide (R04144, EC 6.3.4.13). Catalysed by phosphoribosylamine---glycine ligase: purD (DMB82_0001085).
(3) 5'-Phosphoribosylglycinamide <=> 5'-Phosphoribosyl-N-formylglycinamide. 10-Formyltetrahydrofolate + 5'-Phosphoribosylglycinamide <=> Tetrahydrofolate + 5'-Phosphoribosyl-N-formylglycinamide (R04325, EC 2.1.2.2). Catalysed by phosphoribosylglycinamide formyltransferase 1: purN (DMB82_0014755). Alternatively: Formate + ATP + 5'-Phosphoribosylglycinamide <=> ADP + Orthophosphate + 5'-Phosphoribosyl-N-formylglycinamide (R06974, EC 6.3.1.21). Catalysed by phosphoribosylglycinamide formyltransferase 2: purT (DMB82_0011770).
(4) 5'-Phosphoribosyl-N-formylglycinamide <=> 2-(Formamido)-N1-(5'-phosphoribosyl)acetamidine. ATP + 5'-Phosphoribosyl-N-formylglycinamide + L-Glutamine + H2O <=> ADP + Orthophosphate + 2-(Formamido)-N1-(5'-phosphoribosyl)acetamidine + L-Glutamate (R04463, EC 6.3.5.3). Catalysed by phosphoribosylformylglycinamidine synthase: purL (DMB82_0006010).
(5) 2-(Formamido)-N1-(5'-phosphoribosyl)acetamidine <=> Aminoimidazole ribotide. ATP + 2-(Formamido)-N1-(5'-phosphoribosyl)acetamidine <=> ADP + Orthophosphate + Aminoimidazole ribotide (R04208, EC 6.3.3.1). Catalysed by phosphoribosylformylglycinamidine cyclo-ligase: purM (DMB82_0014750).
(6) Aminoimidazole ribotide <=> 5-Carboxyamino-1-(5-phospho-D-ribosyl)imidazole. ATP + Aminoimidazole ribotide + HCO3- <=> ADP + Orthophosphate + 5-Carboxyamino-1-(5-phospho-D-ribosyl)imidazole (R07404, EC 6.3.4.18). Catalysed by 5-(carboxyamino)imidazole ribonucleotide synthase: purK (DMB82_0006870).
(7) 5-Carboxyamino-1-(5-phospho-D-ribosyl)imidazole <=> 1-(5-Phospho-D-ribosyl)-5-amino-4-imidazolecarboxylate (R07405, EC 5.4.99.18). Catalysed by 5-(carboxyamino)imidazole ribonucleotide mutase: purE (DMB82_0006875).
